Polycyclic aromatic hydrocarbon degradation in Bordetella bronchialis
Subsystem of 463025.4 (emmamglass/ProbioticsAndWomensHealth), a genome-scale metabolic model of Bordetella bronchialis. It holds 5 reactions and 9 genes.
The model file names no subsystems; reactions are grouped by the subsystem or pathway that their identifiers have in BiGG, VMH, KEGG or MetaCyc, so a group may be only a fragment of its pathway.
Identifiers like bbro:BAU06_03620 are KEGG genes, often of other species, which seem to stand in for this genome's matching genes.

1. Phthalate,NADH:oxygen oxidoreductase (4,5-hydroxylating) (rxn02593_c), EC 1.14.12.7
   Phthalate + NADH + O2 + H+ -> Phthalate-4,5-cis-dihydrodiol + NAD  (cytosol)
   Genes: bbro:BAU06_03620 or bbro:BAU06_03780 or bbro:BAU06_03750 or bbro:BAU06_03760

2. Cis-4,5-Dihydroxycyclohexa-1(6),2-Diene-1,2-Dicarboxylate:Nad+ Oxidoreductase (rxn03587_c), EC 1.3.1.64
   NAD + Phthalate-4,5-cis-dihydrodiol -> NADH + H+ + 4,5-Dihydroxyphthalate  (cytosol)
   Genes: bbro:BAU06_03765

3. 4,5-Dihydroxyphthalate Carboxy-Lyase (3,4-Dihydroxybenzoate-Forming) (rxn01196_c), EC 4.1.1.55
   4,5-Dihydroxyphthalate + H+ -> CO2 + Protocatechuate  (cytosol)
   Genes: bbro:BAU06_03755

4. 4-Hydroxyphthalate carboxy-lyase (rxn03676_c), EC 4.1.1.55
   4-Hydroxyphthalate + H+ -> 3-Hydroxybenzoate + CO2  (cytosol)
   Genes: bbro:BAU06_03755

5. 1-Hydroxy-2-Naphthoate,Nadh:Oxygen Oxidoreductase (2-Hydroxylating, Decarboxylating) (rxn03906_c), EC 1.14.13.1, 1.14.13.135
   1-Hydroxy-2-naphthoate + NADH + O2 + 2 H+ -> 1,2-Naphthalenediol + H2O + NAD + CO2  (cytosol)
   Genes: bbro:BAU06_10265 or bbro:BAU06_25045 or sgv:B1H19_08400